A KEGG organism pathway
Organism: Corynebacterium ulcerans 210932 (Prokaryotes > Bacteria > Actinomycetota > Corynebacterium)
Genes are placed on KEGG's reference pathway by orthology. The organism may not use every step.

Interactions and regulation (reference wiring, genes placed by orthology):
  Orthophosphate is linked to senX3 (relation type not given).
  senX3 activates regX3 by phosphorylation.
  regX3 induces expression of pstS and senX3.
  tcsS3 activates tcsR3 by phosphorylation.
  tcsR3 induces expression of pepD.
  mtrB activates mtrA by phosphorylation.
  mtrA induces expression of dnaA.
  glnD activates glnB.

Genes:
  senX3 (Cul210932_0318): Signal-transduction histidine kinase [K07768; EC 2.7.13.3]
  regX3 (Cul210932_0319): Sensory transduction protein [K07776]
  pstS (Cul210932_1904): Phosphate-binding protein PstS [K02040]
  ctaA (Cul210932_1264): Cytochrome oxidase assembly protein [K02259; EC 1.17.99.9]
  tcsS3 (Cul210932_0740): Two component system sensor kinase protein [K07653; EC 2.7.13.3]
  tcsR3 (Cul210932_0739): Two component system response regulator [K07669]
  pepD (Cul210932_0741): Serine protease [K08372; EC 3.4.21.-]
  mtrB (Cul210932_0597): Sensor histidine kinase [K07654; EC 2.7.13.3]
  mtrA (Cul210932_0596): DNA-binding response regulator [K07670]
  dnaA (Cul210932_0001): Chromosomal replication initiator protein DnaA [K02313]
  Cul210932_1091: Hypothetical protein [K14205; EC 2.3.2.3]
  Cul210932_0075: ABC transporter ATP-binding protein [K20490]
  Cul210932_0074: Hypothetical protein [K20491]
  citE (Cul210932_0730): Citrate lyase subunit beta [K01644; EC 4.1.3.34]
  dcuB (Cul210932_1088): Anaerobic C4-dicarboxylate transporter [K07792]
  gspE (Cul210932_0274): GSPII_E, type II/IV secretion system protein [K02283; EC 7.4.2.8]
  Cul210932_0275: Hypothetical protein [K12510]
  glnD (Cul210932_1516): PII uridylyl-transferase [K00990; EC 2.7.7.59]
  glnB (Cul210932_1517): Nitrogen regulatory protein P-II [K04751]
  glnA1 (Cul210932_1639): Glutamine synthetase [K01915; EC 6.3.1.2]
  glnA2 (Cul210932_1654): Glutamine synthetase [K01915; EC 6.3.1.2]
  dctA (Cul210932_1999): Aerobic C4-dicarboxylate transport protein [K11103]
  glxR (Cul210932_0262): CRP/FNR family transcriptional regulator [K10914]
  cydA (Cul210932_1893): Cytochrome d ubiquinol oxidase subunit 1 [K00425; EC 7.1.1.7]
  cydB (Cul210932_1894): Cytochrome d ubiquinol oxidase subunit 2 [K00426; EC 7.1.1.7]
  ptpA (Cul210932_1666): Low molecular weight protein-tyrosine-phosphatase [K25307; EC 3.1.3.48]

Name of this pathway: Two-component system - Corynebacterium ulcerans 210932
KEGG pathway cun02020
Class: Environmental Information Processing > Signal transduction
